Organism: Escherichia coli
Category: Metabolic

Reactions among these elements
1. L-Serine + CDP-DG(18:1(9Z)/22:1(13Z)) => Cytidine monophosphate + PS(18:1(9Z)/22:1(13Z)); catalyst: CDP-diacylglycerol--serine O-phosphatidyltransferase
2. Dihydroxyacetone phosphate + Hydrogen Ion + NADPH => NADP + Glycerol 3-phosphate; catalyst: glycerol-3-phosphate dehydrogenase (aerobic) (gpsA)
3. CDP-DG(18:1(9Z)/22:1(13Z)) + Glycerol 3-phosphate => PGP(18:1(9Z)/22:1(13Z)) + Cytidine monophosphate; catalyst: CDP-diacylglycerol--glycerol-3-phosphate 3-phosphatidyltransferase
4. Oleoyl-CoA + Glycerol 3-phosphate => Coenzyme A + LysoPA(18:1(9Z)/0:0); catalyst: Glycerol-3-phosphate acyltransferase, glycerol-3-phosphate acyltransferase (plsB)

Proteins
Glycerol-3-phosphate dehydrogenase [NAD(P)+] (gpsA, P0A6S7); Glycerol-3-phosphate acyltransferase (plsB, P0A7A7); 1-acyl-sn-glycerol-3-phosphate acyltransferase (plsC, P26647); Phosphatidate cytidylyltransferase (cdsA, P0ABG1); CDP-diacylglycerol--serine O-phosphatidyltransferase (pssA, P23830); Phosphatidylserine decarboxylase proenzyme (psd, P0A8K1); CDP-diacylglycerol--glycerol-3-phosphate 3-phosphatidyltransferase (pgsA, P0ABF8); Phosphatidylglycerophosphatase B (pgpB, P0A924); Phosphatidylglycerophosphatase A (pgpA, P18200); Cardiolipin synthase C (clsC, P75919)

Metabolites
CDP-DG(18:1(9Z)/22:1(13Z)); Cytidine monophosphate; Cytidine triphosphate; DG(18:1(9Z)/22:1(13Z)/0:0); Dihydroxyacetone phosphate; Ethanolamine; Glycerol 3-phosphate; L-Serine; LysoPA(18:1(9Z)/0:0); NADP; NADPH; Oleoyl-CoA; PE(18:1(9Z)/22:1(13Z)); PG(18:1(9Z)/22:1(13Z)); PGP(18:1(9Z)/22:1(13Z)); PS(18:1(9Z)/22:1(13Z))

Description
Phospholipids are membrane components in E. coli. The major phospholipids of E. coli are phosphatidylethanolamine, phosphatidylglycerol and cardiolipin. All phospholipids contain sn-glycerol-3-phosphate esterified with fatty acids at the sn-1 and sn-2 positions. The reaction starts from a glycerone phosphate (dihydroxyacetone phosphate) produced in glycolysis. The glycerone phosphate is transformed to a sn-glycerol 3-phosphate (glycerol 3 phosphate) by NADPH driven glycerol-3-phosphate dehydrogenase. Sn-glycerol 3-phosphate is transformed to a 1-acyl-sn-glycerol 3-phosphate(1-oleyl-2-lyso-phosphatidate , 1-palmitoylglycerol 3-phosphate , 1-stearoyl-sn-glycerol 3-phosphate). This can be achieve by a sn-glycerol-3-phosphate 1-0-acyltransferase that interacts either with a long-chain acyl-CoA or with an acyl-[acp]. The 1-acyl-sn-glycerol 3-phosphate is transformed into a 1,2-diacyl-sn-glycerol 3-phosphate through a 1-acylglycerol-3-phosphate O-acyltransferase. This compound is then converted into a CPD-diacylglycerol through a CTP (phosphatidate cytididyltransferase. CPD-diacylglycerol can be transformed either to a L-1-phosphatidylserine or a L-1-phosphatidylglycerol-phosphate through a phosphatidylserine synthase or a phosphatidylglycerophosphate synthase respectively. The L-1-phosphatidylserine transforms into L-1-phosphatidylethanolamine through a phosphatidylserine decarboxylase, o the other hand L-1-phosphatidylglycerol-phosphate gets transformed into a L-1-phosphatidyl-glycerol through a phosphatidylglycerophosphatase. These 2 products combines produce a cardiolipin and a ethanolamine. The L-1 phosphatidyl-glycerol can also interact with cardiolipin synthase resulting in a glycerol and a cardiolipin.

References
PMID 26443744

Pathway: Phospholipid Biosynthesis CL(18:1(9Z)/22:1(13Z)/18:1(9Z)/22:1(13Z)) (PW755459)